One subsystem of Pichia pastoris genome-scale metabolic model (pkocabas80/iPichia2), a genome-scale metabolic model of Komagataella pastoris: 10 reactions and 9 genes.

1. uroporphyrinogen decarboxylase (uroporphyrinogen I), EC 4.1.1.37
   4 h+ + uroporphyrinogen i -> 4 CO2 + coproporphyrinogen i  (cytosol)
   Genes: PAS_chr3_0954

2. 5-aminolevulinate synthase, EC 2.3.1.37
   h+ + succinyl-coa + glycine -> CO2 + Coenzyme A + 5-aminolevulinate  (mitochondria)
   Genes: PAS_chr2-1_0716

3. Ferrochelatase, mitochondrial, EC 4.98.1.1
   fe2+ + protoporphyrin -> 2 h+ + protoheme  (mitochondria)
   Genes: PAS_chr3_0264

4. porphobilinogen synthase, EC 4.2.1.24
   2 5-aminolevulinate -> 2 H2O + h+ + porphobilinogen  (cytosol)
   Genes: PAS_chr4_0418

5. hydroxymethylbilane synthase, EC 2.5.1.61
   H2O + 4 porphobilinogen -> 4 ammonium + hydroxymethylbilane  (cytosol)
   Genes: PAS_chr1-4_0303

6. uroporphyrinogen-III synthase, EC 4.2.1.75
   hydroxymethylbilane -> H2O + uroporphyrinogen iii  (cytosol)
   Genes: PAS_chr2-1_0533

7. uroporphyrinogen methyltransferase, EC 2.1.1.107
   2 s-adenosyl-l-methionine + uroporphyrinogen iii -> h+ + 2 s-adenosyl-l-homocysteine + dihydrosirohydrochlorin  (cytosol)
   Genes: PAS_chr1-3_0078

8. sirohydrochlorin dehydrogenase, EC 1.3.1.76
   nad+ + dihydrosirohydrochlorin -> h+ + Nicotinamide adenine dinucleotide - reduced + sirohydrochlorin  (cytosol)
   Genes: PAS_chr1-4_0222

9. uroporphyrinogen decarboxylase (uroporphyrinogen III), EC 4.1.1.37
   4 h+ + uroporphyrinogen iii -> 4 CO2 + coproporphyrinogen iii  (cytosol)
   Genes: PAS_chr3_0954

10. coproporphyrinogen oxidase (O2 required), EC 1.3.3.3
   2 h+ + oxygen + coproporphyrinogen iii -> 2 H2O + 2 CO2 + protoporphyrinogen ix  (cytosol)
   Genes: PAS_chr3_0943

Subsystem: Porphyrin and Chlorophyll Metabolism